Reactions with no subsystem in Thermaerobacter marianensis DSM 12885 (part 2 of 2)
Subsystem of KBase model GCF_000184705.1, a genome-scale metabolic model of Thermaerobacter marianensis DSM 12885. It holds 224 reactions and 162 genes.

- H2O + gly-asp-L ⇌ Glycine + L-Aspartate in the cytosol. aminopeptidase (EC 3.4.13.18), encoded by TMAR_RS11375 or TMAR_RS05455 or (TMAR_RS06645 and TMAR_RS06050 and TMAR_RS00775).
- H2O + Gly-Phe ⇌ Glycine + L-Phenylalanine in the cytosol. Gly-Phe aminopeptidase (EC 3.4.11.2), encoded by TMAR_RS11375 or TMAR_RS05455 or (TMAR_RS06645 and TMAR_RS06050 and TMAR_RS00775).
- H2O + L-alanylglycine ⇌ Glycine + L-Alanine in the cytosol. aminopeptidase (EC 3.4.13.18), encoded by TMAR_RS11375 or TMAR_RS05455 or (TMAR_RS06645 and TMAR_RS06050 and TMAR_RS00775).
- H2O + Gly-Tyr ⇌ Glycine + L-Tyrosine in the cytosol. Gly-Try aminopeptidase (EC 3.4.11.2), encoded by TMAR_RS11375 or TMAR_RS05455 or (TMAR_RS06645 and TMAR_RS06050 and TMAR_RS00775).
- H2O + Gly-Gln ⇌ Glycine + L-Glutamine in the cytosol. aminopeptidase (EC 3.4.13.18), encoded by TMAR_RS11375 or TMAR_RS05455 or (TMAR_RS06645 and TMAR_RS06050 and TMAR_RS00775).
- H2O + Gly-Cys ⇌ Glycine + L-Cysteine in the cytosol. Gly-Cys aminopeptidase (EC 3.4.11.2), encoded by TMAR_RS11375 or TMAR_RS05455 or (TMAR_RS06645 and TMAR_RS06050 and TMAR_RS00775).
- H2O + gly-glu-L ⇌ L-Glutamate + Glycine in the cytosol. methionyl aminopeptidase, encoded by TMAR_RS11375 or TMAR_RS05455 or (TMAR_RS06645 and TMAR_RS06050 and TMAR_RS00775).
- ATP + L-Glutamate + 10-Formyltetrahydrofolate → ADP + Phosphate + H+ + 10-Formyl-THF-L-glutamate in the cytosol. 10-Formyltetrahydrofolate:L-glutamate ligase (ADP-forming) (EC 6.3.2.12, 6.3.2.17), encoded by TMAR_RS01485.
- H2O + ala-L-glu-L ⇌ L-Glutamate + L-Alanine in the cytosol. methionyl aminopeptidase, encoded by TMAR_RS11375 or TMAR_RS05455 or (TMAR_RS06645 and TMAR_RS06050 and TMAR_RS00775).
- 2-Oxoglutarate + 4-Hydroxy-L-glutamate ⇌ L-Glutamate + 4-Hydroxy-2-oxoglutarate in the cytosol. 4-Hydroxy-L-glutamate:2-oxoglutarate aminotransferase (EC 2.6.1.23), encoded by TMAR_RS01865.
- L-Glutamate + H+ + L-3-Cyanoalanine → H2O + CO2 + gamma-Glutamyl-3-aminopropiononitrile in the cytosol. gamma-glutamyltranspeptidase family protein (EC 2.3.2.2), encoded by TMAR_RS07455.
- H2O + ala-L-Thr-L ⇌ L-Alanine + L-Threonine in the cytosol. methionyl aminopeptidase, encoded by TMAR_RS11375 or TMAR_RS05455 or (TMAR_RS06645 and TMAR_RS06050 and TMAR_RS00775).
- H2O + Ala-Gln ⇌ L-Alanine + L-Glutamine in the cytosol. aminopeptidase (EC 3.4.13.18), encoded by TMAR_RS11375 or TMAR_RS05455 or (TMAR_RS06645 and TMAR_RS06050 and TMAR_RS00775).
- H2O + ala-L-asp-L ⇌ L-Alanine + L-Aspartate in the cytosol. aminopeptidase (EC 3.4.13.18), encoded by TMAR_RS11375 or TMAR_RS05455 or (TMAR_RS06645 and TMAR_RS06050 and TMAR_RS00775).
- H2O + Ala-His ⇌ L-Alanine + L-Histidine in the cytosol. aminopeptidase (EC 3.4.13.18), encoded by TMAR_RS11375 or TMAR_RS05455 or (TMAR_RS06645 and TMAR_RS06050 and TMAR_RS00775).
- H2O + H+ + met-L-ala-L ⇌ L-Alanine + L-Methionine in the cytosol. methionyl aminopeptidase, encoded by TMAR_RS11375 or TMAR_RS05455 or (TMAR_RS06645 and TMAR_RS06050 and TMAR_RS00775).
- H2O + Gly-Met ⇌ Glycine + L-Methionine in the cytosol. aminopeptidase (EC 3.4.13.18), encoded by TMAR_RS11375 or TMAR_RS05455 or (TMAR_RS06645 and TMAR_RS06050 and TMAR_RS00775).
- H2O + Gly-Leu ⇌ Glycine + L-Leucine in the cytosol. Gly-Leu aminopeptidase (EC 3.4.11.2), encoded by TMAR_RS11375 or TMAR_RS05455 or (TMAR_RS06645 and TMAR_RS06050 and TMAR_RS00775).
- H2O + gly-asn-L ⇌ Glycine + L-Asparagine in the cytosol. methionyl aminopeptidase, encoded by TMAR_RS11375 or TMAR_RS05455 or (TMAR_RS06645 and TMAR_RS06050 and TMAR_RS00775).
- L-Glutamine + Chorismate → Pyruvate + L-Glutamate + H+ + ABEE in the cytosol. para-aminobenzoate synthetase component II, no gene assigned.
- TPP + ALCTT ⇌ Pyruvate + 2-Hydroxyethyl-ThPP in the cytosol. 2-Acetolactate pyruvate-lyase (carboxylating) (EC 2.2.1.6), encoded by TMAR_RS08895 and TMAR_RS08930.
- 2-Oxobutyrate + 2-Hydroxyethyl-ThPP ⇌ TPP + 2-Aceto-2-hydroxybutanoate in the cytosol. (S)-2-Aceto-2-hydroxybutanoate pyruvate-lyase (carboxylating) (EC 2.2.1.6), encoded by TMAR_RS08895 and TMAR_RS08930.
- UDP-glucose + 1,2-Dianteisopentadecanoyl-sn-glycerol ⇌ UDP + Monoglucosyl-1,2 dianteisopentadecanoylglycerol in the cytosol. anteisopentadecanoyl-UDP-glucosyltransferase (monoglucosyl), encoded by TMAR_RS08480.
- UDP-glucose + Monoglucosyl-1,2 dianteisopentadecanoylglycerol ⇌ UDP + Diglucosyl-1,2 dianteisopentadecanoylglycerol in the cytosol. anteisopentadecanoyl-UDP-glucosyltransferase (diglucosyl), encoded by TMAR_RS08480.
- UDP-glucose + 1,2-Dianteisoheptadecanoyl-sn-glycerol ⇌ UDP + Monoglucosyl-1,2 dianteisoheptadecanoylglycerol in the cytosol. anteisoheptadecanoyl-UDP-glucosyltransferase (monoglucosyl), encoded by TMAR_RS08480.
- UDP-glucose + Monoglucosyl-1,2 dianteisoheptadecanoylglycerol ⇌ UDP + Diglucosyl-1,2 dianteisoheptadecanoylglycerol in the cytosol. anteisoheptadecanoyl-UDP-glucosyltransferase (diglucosyl), encoded by TMAR_RS08480.
- 24 CDPglycerol + Diglucosyl-1,2 dianteisoheptadecanoylglycerol → 24 CMP + 24 H+ + Anteisoheptadecanoyllipoteichoic acid (n=24), linked, unsubstituted in the cytosol. anteisoheptadecanoyl-lipoteichoic acid synthesis (n=24), linked, unsubstituted (EC 2.7.8.12), no gene assigned.
- 24 UDP-N-acetylglucosamine + Anteisoheptadecanoyllipoteichoic acid (n=24), linked, unsubstituted ⇌ 24 UDP + Anteisoheptadecanoyllipoteichoic acid (n=24), linked, N-acetyl-D-glucosamine in the cytosol. anteisoheptadecanoyl-lipoteichoic acid synthesis (n=24), linked, N-acetylglucosamine substituted (EC 2.7.8.-), encoded by TMAR_RS00915.
- 24 ATP + 24 D-Alanine + Anteisoheptadecanoyllipoteichoic acid (n=24), linked, unsubstituted → 24 PPi + 24 AMP + 48 H+ + Anteisoheptadecanoyllipoteichoic acid (n=24), linked, D-alanine substituted in the cytosol. anteisoheptadecanoyl-lipoteichoic acid synthesis (n=24), unlinked, D-alanine substituted, no gene assigned.
- 24 UDP-glucose + Anteisoheptadecanoyllipoteichoic acid (n=24), linked, unsubstituted → 24 UDP + Anteisoheptadecanoyllipoteichoic acid (n=24), linked, glucose substituted in the cytosol. anteisoheptadecanoyl-lipoteichoic acid synthesis (n=24), linked, glucose substituted (EC 2.4.1.52), no gene assigned.
- NAD + TTP ⇌ NADP + H+ + dTDP in the cytosol. NAD kinase (dTTP) (EC 2.7.1.23), encoded by TMAR_RS05920.
- 24 UDP-N-acetylglucosamine + Palmitoyllipoteichoic acid (n=24), linked, unsubstituted ⇌ 24 UDP + Palmitoyllipoteichoic acid (n=24), linked, N-acetyl-D-glucosamine in the cytosol. palmitoyl-lipoteichoic acid synthesis (n=24), linked, N-acetylglucosamine substituted (EC 2.7.8.-), encoded by TMAR_RS00915.
- H2O + gly-pro-L → Glycine + L-Proline in the cytosol. methionyl aminopeptidase, encoded by TMAR_RS11375 or TMAR_RS05455 or (TMAR_RS06645 and TMAR_RS06050 and TMAR_RS00775).
- O2 + 2 2-Methylbutyryl-CoA → 2 H2O + 2 Tiglyl-CoA in the cytosol. (S)-2-methylbutanoyl-CoA:oxygen 2,3-oxidoreductase (EC 1.3.99.2), encoded by TMAR_RS06770 and TMAR_RS05350 and TMAR_RS06400 and TMAR_RS04615 and TMAR_RS12245.
- ATP + CoA + fa4 → PPi + AMP + fa4coa in the cytosol. FACOAL150(anteiso) (EC 6.2.1.3), encoded by TMAR_RS06840 and TMAR_RS02500 and TMAR_RS07345 and TMAR_RS09070 and TMAR_RS09285.
- 24 UDP-N-acetylglucosamine + Anteisopentadecanoyllipoteichoic acid (n=24), linked, unsubstituted ⇌ 24 UDP + Anteisopentadecanoyllipoteichoic acid (n=24), linked, N-acetyl-D-glucosamine in the cytosol. anteisopentadecanoyl-lipoteichoic acid synthesis (n=24), linked, N-acetylglucosamine substituted (EC 2.7.8.-), encoded by TMAR_RS00915.
- ATP + H2CO3 + AIR → ADP + Phosphate + H+ + 5'-Phosphoribosyl-4-carboxy-5-aminoimidazole in the cytosol. NCAIR synthetase and NCAIR mutase, encoded by TMAR_RS12260.
- NADH + H+ + 14-methyl-trans-pentadec-2-enoyl-ACP → NAD + 14-methyl-pentadecanoyl-ACP in the cytosol. 14-methyl-trans-pentadec-2-enoyl-ACP:NAD+ oxidoreductase (A-specific) (EC 1.3.1.0), encoded by TMAR_RS06650.
- Acetyl-CoA + Carboxybiotin-carboxyl-carrier protein → Malonyl-CoA + Holo-[carboxylase] in the cytosol. Acetyl-CoA:carbon-dioxide ligase (ADP-forming) (EC 6.4.1.2), encoded by TMAR_RS04395.
- NADH + H+ + 10-methyl-trans-undec-2-enoyl-ACP → NAD + 10-methyl-undecanoyl-ACP in the cytosol. 10-methyl-trans-undec-2-enoyl-ACP:NAD+ oxidoreductase (A-specific) (EC 1.3.1.0), encoded by TMAR_RS06650.
- Malonyl-acyl-carrierprotein- + 10-methyl-undecanoyl-ACP → CO2 + ACP + 12-methyl-3-oxo-tridecanoyl-ACP in the cytosol. 10-methyl-undecanoyl-ACP:malonyl-[acyl-carrier-protein] C-acyltransferase (decarboxylating) (EC 2.3.1.0), encoded by TMAR_RS04850 and TMAR_RS04870.
- NADPH + H+ + 12-methyl-3-oxo-tridecanoyl-ACP ⇌ NADP + 12-methyl-3-hydroxy-tridecanoyl-ACP in the cytosol. 12-methyl-3-oxo-tridecanoyl-ACP:NADP+ oxidoreductase (EC 1.1.1.0), encoded by TMAR_RS09085 and TMAR_RS06765 and TMAR_RS04030 and TMAR_RS04860 and TMAR_RS03795.
- NADH + H+ + 6-methyl-trans-hept-2-enoyl-ACP → NAD + 6-methyl-heptanoyl-ACP in the cytosol. 6-methyl-trans-hept-2-enoyl-ACP:NAD+ oxidoreductase (A-specific) (EC 1.3.1.0), encoded by TMAR_RS06650.
- Malonyl-acyl-carrierprotein- + 6-methyl-heptanoyl-ACP → CO2 + ACP + 8-methyl-3-oxo-nonanoyl-ACP in the cytosol. 6-methyl-heptanoyl-ACP:malonyl-[acyl-carrier-protein] C-acyltransferase (decarboxylating) (EC 2.3.1.0), encoded by TMAR_RS04850 and TMAR_RS04870.
- NADPH + H+ + 8-methyl-3-oxo-nonanoyl-ACP ⇌ NADP + 8-methyl-3-hydroxy-nonanoyl-ACP in the cytosol. 8-methyl-3-oxo-nonanoyl-ACP:NADP+ oxidoreductase (EC 1.1.1.0), encoded by TMAR_RS09085 and TMAR_RS06765 and TMAR_RS04030 and TMAR_RS04860 and TMAR_RS03795.
- H+ + dATP + GMP ⇌ GDP + dADP in the cytosol. guanylate kinase (GMP:dATP), encoded by TMAR_RS04685.
- → RNA transcription in the cytosol. RNA transcription, encoded by TMAR_RS05195 and TMAR_RS11520 and TMAR_RS00770 and TMAR_RS04920 and TMAR_RS04875 and TMAR_RS06255 and TMAR_RS04100 and TMAR_RS11345 and TMAR_RS11905 and TMAR_RS10595 and TMAR_RS11515.
- UDP-glucose + 1,2-Diisotetradecanoyl-sn-glycerol ⇌ UDP + Monoglucosyl-1,2 diisotetradecanoylglycerol in the cytosol. isotetradecanoyl-UDP-glucosyltransferase (monoglucosyl), encoded by TMAR_RS08480.
- UDP-glucose + Monoglucosyl-1,2 diisotetradecanoylglycerol ⇌ UDP + Diglucosyl-1,2 diisotetradecanoylglycerol in the cytosol. isotetradecanoyl-UDP-glucosyltransferase (diglucosyl), encoded by TMAR_RS08480.
- O2 + 4 H+ + 4 Cytochrome c2+ ⇌ 2 H2O + 4 Cytochrome c3+ in the cytosol. Ferrocytochrome-c:oxygen oxidoreductase (EC 1.7.2.1, 1.9.3.1), encoded by TMAR_RS08085 or (TMAR_RS02120 and TMAR_RS08090) or TMAR_RS02130 or TMAR_RS08095.
- H2O + NAD + Aminoacetaldehyde → NADH + Glycine + 2 H+ in the cytosol. aldehyde dehydrogenase (aminoacetaldehyde, NAD), encoded by TMAR_RS09055 and TMAR_RS07695.
- H2O + Ala-Leu → L-Alanine + L-Leucine in the cytosol. aminopeptidase (EC 3.4.13.18), encoded by TMAR_RS11375 or TMAR_RS05455 or (TMAR_RS06645 and TMAR_RS06050 and TMAR_RS00775).
- ATP + CoA + fa12 → PPi + AMP + fa12coa in the cytosol. FACOAL170(anteiso) (EC 6.2.1.3), encoded by TMAR_RS06840 and TMAR_RS02500 and TMAR_RS07345 and TMAR_RS09070 and TMAR_RS09285.
- → Protein biosynthesis in the cytosol. Protein biosynthesis, encoded by TMAR_RS10945 and TMAR_RS00485 and TMAR_RS00885 and TMAR_RS11340 and TMAR_RS11805 and TMAR_RS04255 and TMAR_RS04320 and TMAR_RS04545 and TMAR_RS11815 and TMAR_RS11910 and TMAR_RS00820 and TMAR_RS11360 and TMAR_RS11445 and TMAR_RS06315 and TMAR_RS11525 and TMAR_RS11535 and TMAR_RS11390 and TMAR_RS04290 and TMAR_RS10995 and TMAR_RS01620 and TMAR_RS11450 and TMAR_RS12160 and TMAR_RS06230 and TMAR_RS10770 and TMAR_RS00415 and TMAR_RS11430 and TMAR_RS04925 and TMAR_RS11600 and TMAR_RS11410 and TMAR_RS04240 and TMAR_RS11485 and TMAR_RS06320 and TMAR_RS05365 and TMAR_RS01615 and TMAR_RS11310 and TMAR_RS11395 and TMAR_RS11070 and TMAR_RS11400 and TMAR_RS11465 and TMAR_RS04835 and TMAR_RS11415 and TMAR_RS11530 and TMAR_RS11470 and TMAR_RS11460 and TMAR_RS11505 and TMAR_RS01610 and TMAR_RS11355 and TMAR_RS11970 and TMAR_RS11795 and TMAR_RS05240 and TMAR_RS11455 and TMAR_RS04295 and TMAR_RS11475 and TMAR_RS11500 and TMAR_RS04755 and TMAR_RS11420 and TMAR_RS10925 and TMAR_RS10765 and TMAR_RS11405 and TMAR_RS10080 and TMAR_RS10850 and TMAR_RS11425 and TMAR_RS05130 and TMAR_RS07085 and TMAR_RS04250 and TMAR_RS11560 and TMAR_RS11315 and TMAR_RS11440 and TMAR_RS04905 and TMAR_RS10985 and TMAR_RS00045 and TMAR_RS11350 and TMAR_RS11725 and TMAR_RS11480 and TMAR_RS11435.
- UDP-glucose + 1,2-Diacyl-sn-glycerol dioctadecanoyl ⇌ UDP + Monoglucosyl-1,2 distearoylglycerol in the cytosol. stearoyl-UDP-glucosyltransferase (monoglucosyl), encoded by TMAR_RS08480.
- UDP-glucose + Monoglucosyl-1,2 distearoylglycerol ⇌ UDP + Diglucosyl-1,2 distearoylglycerol in the cytosol. stearoyl-UDP-glucosyltransferase (diglucosyl), encoded by TMAR_RS08480.
- 24 CDPglycerol + Diglucosyl-1,2 distearoylglycerol → 24 CMP + 24 H+ + Stearoyllipoteichoic acid (n=24), linked, unsubstituted in the cytosol. stearoyl-lipoteichoic acid synthesis (n=24), linked, unsubstituted (EC 2.7.8.12), no gene assigned.
- 24 UDP-N-acetylglucosamine + Stearoyllipoteichoic acid (n=24), linked, unsubstituted ⇌ 24 UDP + Stearoyllipoteichoic acid (n=24), linked, N-acetyl-D-glucosamine in the cytosol. stearoyl-lipoteichoic acid synthesis (n=24), linked, N-acetylglucosamine substituted (EC 2.7.8.-), encoded by TMAR_RS00915.
- 24 UDP-glucose + Stearoyllipoteichoic acid (n=24), linked, unsubstituted → 24 UDP + Stearoyllipoteichoic acid (n=24), linked, glucose substituted in the cytosol. stearoyl-lipoteichoic acid synthesis (n=24), linked, glucose substituted (EC 2.4.1.52), no gene assigned.
- 24 ATP + 24 D-Alanine + Stearoyllipoteichoic acid (n=24), linked, unsubstituted → 24 PPi + 24 AMP + 48 H+ + Stearoyllipoteichoic acid (n=24), linked, D-alanine substituted in the cytosol. stearoyl-lipoteichoic acid synthesis (n=24), unlinked, D-alanine substituted, no gene assigned.
- UDP-glucose + 1,2-Diisoheptadecanoyl-sn-glycerol ⇌ UDP + Monoglucosyl-1,2 diisoheptadecanoylglycerol in the cytosol. isoheptadecanoyl-UDP-glucosyltransferase (monoglucosyl), encoded by TMAR_RS08480.
- UDP-glucose + Monoglucosyl-1,2 diisoheptadecanoylglycerol ⇌ UDP + Diglucosyl-1,2 diisoheptadecanoylglycerol in the cytosol. isoheptadecanoyl-UDP-glucosyltransferase (diglucosyl), encoded by TMAR_RS08480.
- 24 CDPglycerol + Diglucosyl-1,2 diisoheptadecanoylglycerol → 24 CMP + 24 H+ + Isoheptadecanoyllipoteichoic acid (n=24), linked, unsubstituted in the cytosol. isoheptadecanoyl-lipoteichoic acid synthesis (n=24), linked, unsubstituted (EC 2.7.8.12), no gene assigned.
- 24 UDP-N-acetylglucosamine + Isoheptadecanoyllipoteichoic acid (n=24), linked, unsubstituted ⇌ 24 UDP + Isoheptadecanoyllipoteichoic acid (n=24), linked, N-acetyl-D-glucosamine in the cytosol. isoheptadecanoyl-lipoteichoic acid synthesis (n=24), linked, N-acetylglucosamine substituted (EC 2.7.8.-), encoded by TMAR_RS00915.
- 24 UDP-glucose + Isoheptadecanoyllipoteichoic acid (n=24), linked, unsubstituted → 24 UDP + Isoheptadecanoyllipoteichoic acid (n=24), linked, glucose substituted in the cytosol. isoheptadecanoyl-lipoteichoic acid synthesis (n=24), linked, glucose substituted (EC 2.4.1.52), no gene assigned.
- 24 ATP + 24 D-Alanine + Isoheptadecanoyllipoteichoic acid (n=24), linked, unsubstituted → 24 PPi + 24 AMP + 48 H+ + Isoheptadecanoyllipoteichoic acid (n=24), linked, D-alanine substituted in the cytosol. isoheptadecanoyl-lipoteichoic acid synthesis (n=24), unlinked, D-alanine substituted, no gene assigned.
- ALCTT ⇌ 2-Oxo-3-hydroxyisovalerate in the cytosol. 2-Acetolactate methylmutase (EC 5.4.99.3), encoded by TMAR_RS08900.
- hexadecanoyl-acp + Malonyl-acyl-carrierprotein- → CO2 + ACP + 3-Oxooctodecanoyl-ACP in the cytosol. 3-Oxooctodecanoyl-ACP:malonyl-[acyl-carrier-protein] C-acyltransferase (decarboxylating) (EC 2.3.1.0), encoded by TMAR_RS04850 and TMAR_RS04870.
- NADPH + H+ + 3-Oxooctodecanoyl-ACP ⇌ NADP + 3-Hydroxyoctodecanoyl-ACP in the cytosol. 3-Hydroxyoctodecanoyl-ACP:NADP+ oxidoreductase (EC 1.1.1.0), encoded by TMAR_RS09085 and TMAR_RS06765 and TMAR_RS04030 and TMAR_RS04860 and TMAR_RS03795.
- 24 UDP-N-acetylglucosamine + Isopentadecanoyllipoteichoic acid (n=24), linked, unsubstituted ⇌ 24 UDP + Isopentadecanoyllipoteichoic acid (n=24), linked, N-acetyl-D-glucosamine in the cytosol. isopentadecanoyl-lipoteichoic acid synthesis (n=24), linked, N-acetylglucosamine substituted (EC 2.7.8.-), encoded by TMAR_RS00915.
- H2O + 5-Hydroxyisourate → CO2 + H+ + (R)-Allantoin in the cytosol. rxn04132, no gene assigned.
- 3 H2O + H2S + 3 Oxidizedferredoxin ⇌ 6 H+ + Sulfite + 3 Reducedferredoxin in the cytosol. sulphite reductase (EC 1.8.7.1), encoded by TMAR_RS08255.
- ATP + CoA + fa1 → PPi + AMP + fa1coa in the cytosol. FACOAL140(ISO) (EC 6.2.1.3), encoded by TMAR_RS06840 and TMAR_RS02500 and TMAR_RS07345 and TMAR_RS09070 and TMAR_RS09285.
- NADH + H+ + 4-methyl-trans-pent-2-enoyl-ACP → NAD + 4-methyl-pentanoyl-ACP in the cytosol. 4-methyl-trans-pent-2-enoyl-ACP:NAD+ oxidoreductase (A-specific) (EC 1.3.1.0), encoded by TMAR_RS06650.
- Malonyl-acyl-carrierprotein- + 4-methyl-pentanoyl-ACP → CO2 + ACP + 6-methyl-3-oxo-heptanoyl-ACP in the cytosol. 4-methyl-pentanoyl-ACP:malonyl-[acyl-carrier-protein] C-acyltransferase (decarboxylating) (EC 2.3.1.0), encoded by TMAR_RS04850 and TMAR_RS04870.
- NADPH + H+ + 6-methyl-3-oxo-heptanoyl-ACP ⇌ NADP + 6-methyl-3-hydroxy-heptanoyl-ACP in the cytosol. 6-methyl-3-oxo-heptanoyl-ACP:NADP+ oxidoreductase (EC 1.1.1.0), encoded by TMAR_RS09085 and TMAR_RS06765 and TMAR_RS04030 and TMAR_RS04860 and TMAR_RS03795.
- NADH + H+ + 12-methyl-trans-tridec-2-enoyl-ACP → NAD + 12-methyl-tridecanoyl-ACP in the cytosol. 12-methyl-trans-tridec-2-enoyl-ACP:NAD+ oxidoreductase (A-specific) (EC 1.3.1.0), encoded by TMAR_RS06650.
- Malonyl-acyl-carrierprotein- + 12-methyl-tridecanoyl-ACP → CO2 + ACP + 14-methyl-3-oxo-pentadecanoyl-ACP in the cytosol. 12-methyl-tridecanoyl-ACP:malonyl-[acyl-carrier-protein] C-acyltransferase (decarboxylating) (EC 2.3.1.0), encoded by TMAR_RS04850 and TMAR_RS04870.
- NADPH + H+ + 14-methyl-3-oxo-pentadecanoyl-ACP ⇌ NADP + 14-methyl-3-hydroxy-pentadecanoyl-ACP in the cytosol. 14-methyl-3-oxo-pentadecanoyl-ACP:NADP+ oxidoreductase (EC 1.1.1.0), encoded by TMAR_RS09085 and TMAR_RS06765 and TMAR_RS04030 and TMAR_RS04860 and TMAR_RS03795.
- H2O + Glycerone-phosphate → Phosphate + Glycerone in the cytosol. Glycerone phosphate phosphohydrolase (alkaline optimum) (EC 3.1.3.1, 3.1.3.2), encoded by TMAR_RS01835.
- H+ + Glycerol-3-phosphate + Palmitoyl-CoA → CoA + 1-hexadecanoyl-sn-glycerol 3-phosphate in the cytosol. glycerol-3-phosphate: acyl-coa acyltransferase (16:0) (EC 2.3.1.15), encoded by TMAR_RS04845 and TMAR_RS05655.
- Palmitoyl-CoA + 1-hexadecanoyl-sn-glycerol 3-phosphate → CoA + 1,2-dihexadecanoyl-sn-glycerol 3-phosphate in the cytosol. palmitoyl-1-acylglycerol-3-phosphate O-acyltransferase (EC 2.3.1.51), encoded by TMAR_RS05675.
- 4a-Hydroxytetrahydrobiopterin ⇌ H2O + Dihydrobiopterin in the cytosol. 4a-hydroxytetrahydrobiopterin hydro-lyase (EC 4.2.1.96), encoded by TMAR_RS07325.
- ATP + CoA + fa11 → PPi + AMP + fa11coa in the cytosol. FACOAL170(ISO) (EC 6.2.1.3), encoded by TMAR_RS06840 and TMAR_RS02500 and TMAR_RS07345 and TMAR_RS09070 and TMAR_RS09285.
- D-glucose-6-phosphate ⇌ D-fructose-6-phosphate in the cytosol. D-glucose-6-phosphate aldose-ketose-isomerase (EC 5.3.1.9), encoded by TMAR_RS02325.
- UDP-glucose + 1,2-Diisohexadecanoyl-sn-glycerol ⇌ UDP + Monoglucosyl-1,2 diisohexadecanoylglycerol in the cytosol. isohexadecanoyl-UDP-glucosyltransferase (monoglucosyl), encoded by TMAR_RS08480.
- UDP-glucose + Monoglucosyl-1,2 diisohexadecanoylglycerol ⇌ UDP + Diglucosyl-1,2 diisohexadecanoylglycerol in the cytosol. isohexadecanoyl-UDP-glucosyltransferase (diglucosyl), encoded by TMAR_RS08480.
- UDP-glucose + 1,2-Diacyl-sn-glycerol dihexadecanoyl ⇌ UDP + Monoglucosyl-1,2 dipalmitoylglycerol in the cytosol. palmitoyl-UDP-glucosyltransferase (monoglucosyl), encoded by TMAR_RS08480.
- UDP-glucose + Monoglucosyl-1,2 dipalmitoylglycerol ⇌ UDP + Diglucosyl-1,2 dipalmitoylglycerol in the cytosol. palmitoyl-UDP-glucosyltransferase (diglucosyl), encoded by TMAR_RS08480.
- ATP + CoA + fa3 → PPi + AMP + fa3coa in the cytosol. FACOAL150(ISO) (EC 6.2.1.3), encoded by TMAR_RS06840 and TMAR_RS02500 and TMAR_RS07345 and TMAR_RS09070 and TMAR_RS09285.
- NAD + Dihydrolipoamide ⇌ NADH + H+ + Lipoamide in the cytosol. Dihydrolipoamide:NAD+ oxidoreductase (EC 1.8.1.4), encoded by TMAR_RS08455.
- 24 UDP-N-acetylglucosamine + Isohexadecanoyllipoteichoic acid (n=24), linked, unsubstituted ⇌ 24 UDP + Isohexadecanoyllipoteichoic acid (n=24), linked, N-acetyl-D-glucosamine in the cytosol. isohexadecanoyl-lipoteichoic acid synthesis (n=24), linked, N-acetylglucosamine substituted (EC 2.7.8.-), encoded by TMAR_RS00915.
- NADH + H+ + 8-methyl-trans-non-2-enoyl-ACP → NAD + 8-methyl-nonanoyl-ACP in the cytosol. 8-methyl-trans-non-2-enoyl-ACP:NAD+ oxidoreductase (A-specific) (EC 1.3.1.0), encoded by TMAR_RS06650.
- Malonyl-acyl-carrierprotein- + 8-methyl-nonanoyl-ACP → CO2 + ACP + 10-methyl-3-oxo-undecanoyl-ACP in the cytosol. 8-methyl-nonanoyl-ACP:malonyl-[acyl-carrier-protein] C-acyltransferase (decarboxylating) (EC 2.3.1.0), encoded by TMAR_RS04850 and TMAR_RS04870.
- NADPH + H+ + 10-methyl-3-oxo-undecanoyl-ACP ⇌ NADP + 10-methyl-3-hydroxy-undecanoyl-ACP in the cytosol. 10-methyl-3-oxo-undecanoyl-ACP:NADP+ oxidoreductase (EC 1.1.1.0), encoded by TMAR_RS09085 and TMAR_RS06765 and TMAR_RS04030 and TMAR_RS04860 and TMAR_RS03795.
- H2O + 5-Hydroxyisourate → CO2 + H+ + Allantoin in the cytosol. rxn04133, no gene assigned.
- UDP-glucose + 1,2-Diisopentadecanoyl-sn-glycerol ⇌ UDP + Monoglucosyl-1,2 diisopentadecanoylglycerol in the cytosol. isopentadecanoyl-UDP-glucosyltransferase (monoglucosyl), encoded by TMAR_RS08480.
- UDP-glucose + Monoglucosyl-1,2 diisopentadecanoylglycerol ⇌ UDP + Diglucosyl-1,2 diisopentadecanoylglycerol in the cytosol. isopentadecanoyl-UDP-glucosyltransferase (diglucosyl), encoded by TMAR_RS08480.
- UDP-glucose + 1,2-Diacyl-sn-glycerol ditetradecanoyl ⇌ UDP + Monoglucosyl-1,2 dimyristoylglycerol in the cytosol. myristoyl-UDP-glucosyltransferase (monoglucosyl), encoded by TMAR_RS08480.
- UDP-glucose + Monoglucosyl-1,2 dimyristoylglycerol ⇌ UDP + Diglucosyl-1,2 dimyristoylglycerol in the cytosol. myristoyl-UDP-glucosyltransferase (diglucosyl), encoded by TMAR_RS08480.
- H2O2 + trdrd → 2 H2O + trdox in the cytosol. hydrogen peroxide reductase (thioredoxin) (EC 1.11.1.-), encoded by TMAR_RS06310.
- 24 UDP-N-acetylglucosamine + Myristoyllipoteichoic acid (n=24), linked, unsubstituted ⇌ 24 UDP + Myristoyllipoteichoic acid (n=24), linked, N-acetyl-D-glucosamine in the cytosol. myristoyl-lipoteichoic acid synthesis (n=24), linked, N-acetylglucosamine substituted (EC 2.7.8.-), encoded by TMAR_RS00915.
- NADP + Protein dithiol ⇌ NADPH + H+ + Protein disulfide in the cytosol. protein-dithiol:NADP+ oxidoreductase (EC 1.8.1.8), encoded by TMAR_RS10350.
- NADH + H+ + trans-Octodec-2-enoyl-ACP → NAD + Octodecanoyl-ACP in the cytosol. trans-Octodec-2-enoyl-ACP:NAD+ oxidoreductase (A-specific) (EC 1.3.1.0), encoded by TMAR_RS06650.
- O2 + 2 Isobutyryl-CoA → 2 H2O + 2 Methacrylyl-CoA in the cytosol. 2-Methylpropanoyl-CoA:oxygen 2,3-oxidoreductase (EC 1.3.99.2), encoded by TMAR_RS06770 and TMAR_RS05350 and TMAR_RS06400 and TMAR_RS04615 and TMAR_RS12245.
- 24 UDP-N-acetylglucosamine + Isotetradecanoyllipoteichoic acid (n=24), linked, unsubstituted ⇌ 24 UDP + Isotetradecanoyllipoteichoic acid (n=24), linked, N-acetyl-D-glucosamine in the cytosol. isotetradecanoyl-lipoteichoic acid synthesis (n=24), linked, N-acetylglucosamine substituted (EC 2.7.8.-), encoded by TMAR_RS00915.
- NAD + 4-Hydroxy-benzylalcohol → NADH + H+ + p-Hydroxybenzaldehyde in the cytosol. 4-hydroxy-benzyl-alcohol dehydrogenase, no gene assigned.
- H2O + 30 UDP-glucose + 30 UDP-N-acetyl-D-galactosamine → 30 UDP + 30 H+ + 30 UMP + tcam in the cytosol. TECA4S, no gene assigned.
- 45 CDPglycerol + N-Acetyl-beta-D-mannosaminyl-1,4-N-acetyl-D- glucosaminyldiphosphoundecaprenol → 45 CMP + 45 H+ + Prenol-45n teichoic acid in the cytosol. CDP-glycerol:poly(glycerophosphate) glycerophosphotransferase (EC 2.7.8.12), no gene assigned.
- 45 UDP-glucose + Prenol-45n teichoic acid → 45 UDP + Prenol-45n teichoic acid-glucose substituted in the cytosol. Poly(glycerol-phosphate) alpha-glucosyltransferase (EC 2.4.1.52), no gene assigned.
- 45 ATP + 45 D-Alanine + Prenol-45n teichoic acid → 45 PPi + 45 AMP + 90 H+ + Prenol-45n teichoic acid-alanine substituted in the cytosol. D-alanine-poly(phosphoribitol) ligase (EC 6.1.1.13), no gene assigned.
- 2 Phosphatidylglycerol dioctadecanoyl → Glycerol + Stearoylcardiolipin (B. subtilis) in the cytosol. stearoyl-cardiolipin synthase, no gene assigned.
- H2O + Adenosine 3-5-bisphosphate → Phosphate + AMP in the cytosol. Adenosine 3',5'-bisphosphate 3'-phosphohydrolase (EC 3.1.3.7), no gene assigned.
- O2 + 2-Octaprenyl-6-methoxyphenol → H2O + 2-Octaprenyl-6-methoxy-1,4-benzoquinone in the cytosol. 2-octaprenyl-6-methoxyphenol hydroxylase, no gene assigned.
- Isopentenyldiphosphate + all-trans-Heptaprenyl diphosphate → PPi + H+ + Farnesylfarnesylgeraniol in the cytosol. rxn12008 (EC 2.5.1.-), no gene assigned.
- O2 + 2 2-Octaprenylphenol → 2 2-Octaprenyl-6-hydroxyphenol in the cytosol. 2-octaprenylphenol hydroxylase, no gene assigned.
- H+ + 5-Methylthioadenosine + L-Homoserine → H2O + S-Adenosyl-L-methionine in the cytosol. S-Adenosyl-L-methionine hydrolase (EC 3.3.1.2), no gene assigned.
- S-Adenosyl-L-methionine + Tetrahydropteroyltri-L-glutamate → S-Adenosyl-homocysteine + H+ + 5-Methyltetrahydropteroyltri-L-glutamate in the cytosol. Methyltransferase (EC 2.1.1.-), encoded by TMAR_RS08240.